One subsystem of output_orthofinder_from_IAI1 (PaulineGHG/aucomana), a genome-scale metabolic model of an organism or community that the file does not name: 5 reactions and 12 genes.

reaction | equation | compartment | EC | gene rule | PMID
2-aceto-2-hydroxy-butyrate synthase | H+ + pyruvate + 2-oxobutanoate => (S)-2-aceto-2-hydroxybutanoate + CO2 | cytosol | - | (EcHS_A3884) or (EcHS_A3883) or (EcHS_A0083) or (EcHS_A3986) or (EcHS_A0084) or (EcHS_A3985) | -
ketol-acid reductoisomerase, NAD(P)-binding | H+ + (S)-2-aceto-2-hydroxybutanoate + NADPH => (R)-2,3-dihydroxy-3-methylpentanoate + NADP+ | cytosol | - | EcHS_A3990 | -
2,3-Dihydroxy-3-methylvalerate dehydratase | (R)-2,3-dihydroxy-3-methylpentanoate => H2O + (3S)-3-methyl-2-oxopentanoate | cytosol | - | EcHS_A3988 | -
branched-chain amino-acid aminotransferase | L-isoleucine + 2-oxoglutarate <=> L-glutamate + (3S)-3-methyl-2-oxopentanoate | cytosol | - | EcHS_A3987 | -
catabolic threonine dehydratase, PLP-dependent | L-threonine => (2Z)-2-aminobut-2-enoate + H2O + H+ | cytosol | - | (EcHS_A3989) or (EcHS_A3305) or (EcHS_A3300) | -

Genes: EcHS_A3990, EcHS_A3884, EcHS_A3883, EcHS_A0083, EcHS_A3986, EcHS_A0084, EcHS_A3985, EcHS_A3987, EcHS_A3988, EcHS_A3989, EcHS_A3305, EcHS_A3300

Subsystem: L-isoleucine biosynthesis I (from threonine)